One subsystem of bin_009 (David-Lee86/min-com-choc), a genome-scale metabolic model of an organism or community that the file does not name: 15 reactions and 10 genes.

reaction | equation | compartment | EC | gene rule | PMID
S-adenosyl-L-methionine:uroporphyrinogen-III C-methyltransferase | S-adenosyl-L-methionine + uroporphyrinogen-III → H+ + S-adenosyl-L-homocysteine + precorrin-1 | cytosol | - | - | -
S-adenosyl-L-methionine:precorrin-1 C-methyltransferase | S-adenosyl-L-methionine + precorrin-1 → S-adenosyl-L-homocysteine + precorrin-2 | cytosol | - | - | -
S-Adenosyl-L-methionine:uroporphyrin-III C-methyltransferase | precorrin-2 + NAD+ → 2 H+ + sirohydrochlorin + NADH | cytosol | - | bin_009_contig11_54759_56216_+ | -
sirohydrochlorin cobalt-lyase | sirohydrochlorin + Co2+ → cobalt-sirohydrochlorin + 2 H+ | cytosol | - | - | -
S-adenosyl-L-methionine:cobalt-factor-II C20-methyltransferase | S-adenosyl-L-methionine + cobalt-sirohydrochlorin → H+ + S-adenosyl-L-homocysteine + cobalt-factor III | cytosol | - | bin_009_contig16_59122_59859_+ | -
RXN-14315 | cobalt-factor III + a reduced two electron carrier → cobalt-precorrin-3 + an oxidized electron carrier | cytosol | - | - | -
precorrin-3B C17-methyltransferase | S-adenosyl-L-methionine + cobalt-precorrin-3 → cobalt-precorrin-4 + S-adenosyl-L-homocysteine | cytosol | - | - | -
cobalt-precorrin-4 methyltransferase | S-adenosyl-L-methionine + cobalt-precorrin-4 → S-adenosyl-L-homocysteine + cobalt-precorrin-5A + H+ | cytosol | - | bin_009_contig16_63108_63860_+ | -
rxn07586 | cobalt-precorrin-5A + H2O → H+ + cobalt-precorrin-5B + acetaldehyde | cytosol | - | (bin_009_contig16_59856_60614_+) or (bin_009_contig16_62729_63103_+) | -
rxn07587 | S-adenosyl-L-methionine + cobalt-precorrin-5B → cobalt-precorrin-6A + S-adenosyl-L-homocysteine | cytosol | - | bin_009_contig16_64338_65255_- | -
precorrin-6A reductase | cobalt-precorrin-6A + NADH → cobalt-precorrin-6B + NAD+ | cytosol | - | - | -
cobalt-precorrin-6B methylase | S-adenosyl-L-methionine + cobalt-precorrin-6B + H+ → cobalt-precorrin-7 + S-adenosyl-L-homocysteine + CO2 | cytosol | - | - | -
CbiT | S-adenosyl-L-methionine + cobalt-precorrin-7 → cobalt-precorrin-8 + S-adenosyl-L-homocysteine | cytosol | - | - | -
RXN-8768 | cobalt-precorrin-8 → cobyrinate + H+ | cytosol | - | bin_009_contig16_58486_59115_+ | -
rxn06979 | cobyrinate + 2 L-glutamine + 2 ATP + 2 H2O → cob(II)yrinate a,c-diamide + 2 L-glutamate + 2 ADP + 2 phosphate + 2 H+ | cytosol | - | (bin_009_contig21_113896_114228_+) or (bin_009_contig21_112849_113379_+) or (bin_009_contig21_113328_113690_+) | -

Subsystem: cob(II)yrinate a,c-diamide biosynthesis I (early cobalt insertion)